Pathway: Glycerolipid metabolism - Escherichia coli O104:H4 2009EL-2071 (EAEC)
KEGG pathway eso00561
Organism: Escherichia coli O104:H4 2009EL-2071 (EAEC) (Prokaryotes > Bacteria > Enterobacteria > Escherichia)
The steps and any description are KEGG's general ones. This genome's genes are matched to them by orthology.
Class: Metabolism > Lipid metabolism

Reactions:
sn-Glycerol 3-phosphate => 1-Acyl-sn-glycerol 3-phosphate. sn-Glycerol 3-phosphate + Acyl-CoA <=> 1-Acyl-sn-glycerol 3-phosphate + CoA (R00851, EC 2.3.1.15). Catalysed by glycerol-3-phosphate O-acyltransferase: O3O_01705.
1-Acyl-sn-glycerol 3-phosphate => Phosphatidate. Phosphatidate + CoA <=> 1-Acyl-sn-glycerol 3-phosphate + Acyl-CoA (R02241, EC 2.3.1.51). Catalysed by 1-acyl-sn-glycerol-3-phosphate acyltransferase: O3O_21805.
Glycerol => sn-Glycerol 3-phosphate. ATP + Glycerol <=> ADP + sn-Glycerol 3-phosphate (R00847, EC 2.7.1.30). Catalysed by glycerol kinase: glpK (O3O_01105).
Acyl phosphate + sn-Glycerol 3-phosphate => 1-Acyl-sn-glycerol 3-phosphate. Acyl phosphate + sn-Glycerol 3-phosphate <=> 1-Acyl-sn-glycerol 3-phosphate + Orthophosphate (R12241, EC 2.3.1.275). Catalysed by acyl phosphate:glycerol-3-phosphate acyltransferase: O3O_21990.
1,2-Diacyl-sn-glycerol => Phosphatidate. ATP + 1,2-Diacyl-sn-glycerol <=> ADP + Phosphatidate (R02240, EC 2.7.1.107). Catalysed by diacylglycerol kinase (ATP): O3O_01710.
Digalactosyl-diacylglycerol => 1,2-Diacyl-3-beta-D-galactosyl-sn-glycerol. Digalactosyl-diacylglycerol + H2O <=> 1,2-Diacyl-3-beta-D-galactosyl-sn-glycerol + D-Galactose (R04470, EC 3.2.1.22). Catalysed by alpha-galactosidase: O3O_02080.
Glycerol <=> Glycerone. Glycerol + NAD+ <=> Glycerone + NADH + H+ (R01034, EC 1.1.1.6). Catalysed by glycerol dehydrogenase: gldA (O3O_01245).
Glycerone => Glycerone phosphate. Phosphoenolpyruvate + Glycerone <=> Pyruvate + Glycerone phosphate (R01012, EC 2.7.1.121). Catalysed by phosphoenolpyruvate---glycerone phosphotransferase subunit DhaK: O3O_10960; phosphoenolpyruvate---glycerone phosphotransferase subunit DhaL: O3O_10955; phosphoenolpyruvate---glycerone phosphotransferase subunit DhaM: O3O_10950.
D-Glycerate => 2-Phospho-D-glycerate. D-Glycerate + ATP <=> 2-Phospho-D-glycerate + ADP (R08572, EC 2.7.1.165). Catalysed by glycerate 2-kinase: O3O_22325, O3O_06365.
Glycerol <=> D-Glyceraldehyde. Glycerol + NADP+ <=> D-Glyceraldehyde + NADPH + H+ (R01041, EC 1.1.1.2). Catalysed by alcohol dehydrogenase (NADP+): O3O_05450.
Acyl-[acyl-carrier protein] => Acyl phosphate. Acyl-[acyl-carrier protein] + Orthophosphate <=> Acyl phosphate + Acyl-carrier protein (R12240, EC 2.3.1.274). Catalysed by phosphate acyltransferase: O3O_10190.
